AGORA 1.03 Eggerthella sp. 1_3_56FAA: genome-scale metabolic model of Eggerthella sp. 1_3_56FAA
AGORA reconstructs the metabolism of human gut microbes semi-automatically (Magnusdottir et al. 2017, PMID 27893703).

The model has 1011 reactions, 946 metabolites and 679 genes. Metabolites by compartment: cytosol 830, extracellular space 116.

Subsystems (reactions, genes):
- Glycerophospholipid metabolism: 129, 15
- Exchange/demand reaction: 125, 104
- Transport, extracellular: 107, 64
- Fatty acid synthesis: 101, 15
- Nucleotide interconversion: 55, 22
- Cell wall biosynthesis: 46, 32
- Bile acid metabolism: 33, 14
- Valine, leucine, and isoleucine metabolism: 23, 12
- Glycolysis/gluconeogenesis: 22, 18
- Peptide metabolism: 18, 4
- Citric acid cycle: 17, 42
- Terpenoid backbone biosynthesis: 16, 10
- Arginine and proline metabolism: 15, 23
- Folate metabolism: 15, 8
- Pyruvate metabolism: 14, 15
- Aminosugar metabolism: 13, 17
- Reactions with no subsystem: 13, 73
- Glycine, serine, alanine, and threonine metabolism: 12, 15
- Histidine metabolism: 12, 12
- Purine catabolism: 11, 5
- Purine synthesis: 11, 11
- Pyrimidine synthesis: 11, 13
- Phenylalanine metabolism: 11, 12
- CoA synthesis: 10, 9
- Pentose phosphate pathway: 10, 9
- NAD metabolism: 10, 8
- Methionine and cysteine metabolism: 9, 10
- Ubiquinone and other terpenoid-quinone biosynthesis: 9, 8
- Vitamin B6 metabolism: 8, 6
- Thiamine metabolism: 8, 14
- Glutamate metabolism: 8, 7
- Alanine and aspartate metabolism: 7, 10
- Sulfur metabolism: 7, 41
- Wood-Ljungdahl Pathway: 6, 0
- Pyrimidine catabolism: 6, 2
- Fatty acid oxidation: 5, 4
- Lysine metabolism: 5, 4
- Unassigned: 5, 4
- Tyrosine metabolism: 4, 3
- Urea cycle: 4, 6
- Vitamin B12 metabolism: 4, 2
- Glyoxylate and dicarboxylate metabolism: 4, 22
- Vitamin B2 metabolism: 4, 3
- Pentose and glucuronate interconversions: 3, 6
- beta-Alanine metabolism: 3, 1
- Propanoate metabolism: 3, 4
- Nitrogen metabolism: 3, 3
- Cholesterol metabolism: 3, 2
- Others: 3, 3
- Fructose and mannose metabolism: 3, 3
- Nucleotide salvage pathway: 3, 3
- Glutathione metabolism: 2, 5
- Biotin metabolism: 2, 4
- Nucleotide sugar metabolism: 2, 2
- Galactose metabolism: 2, 3
- ROS detoxification: 2, 2
- Starch and sucrose metabolism: 2, 1
- Tropane, piperidine and pyridine alkaloid biosynthesis: 1, 0
- Butanoate metabolism: 1, 2
- Benzoate degradation: 1, 1
- Heme synthesis: 1, 1
- tRNA Charging: 1, 1
- Tetrahydrobiopterin metabolism: 1, 1
- Miscellaneous: 1, 1
- Inositol phosphate metabolism: 1, 1
- Oxidative phosphorylation: 1, 1
- Selenoamino acid metabolism: 1, 2
- Lipopolysaccharide biosynthesis: 1, 1
- Tryptophan metabolism: 1, 1

Biomass reaction biomass525: 0.0078094 acyl carrier protein + 0.092476 Peptidoglycan polymer (n subunits) + 0.50006 L-alanine + 0.0078094 S-Adenosyl-L-methionine + 0.28827 L-argininium(1+) + 0.23468 L-asparagine + 0.23468 L-aspartate(1-) + 40.1701 ATP + 0.0078094 calcium(2+) + 0.0078094 Chloride + 0.0078094 Coenzyme A + 0.0078094 Co2+ + 0.12988 CTP + 0.0078094 Cu2+ + 0.08898 L-cysteine + 0.011747 dATP + 0.011747 dCTP + 0.011747 dGTP + DNA replication + 0.011747 dTTP + 0.0078094 Flavin adenine dinucleotide oxidized + 0.0078094 Fe2+ + 0.0078094 Fe3+ + 0.25601 L-glutamine + 0.25601 L-glutamate(1-) + 0.5958 Glycine + 0.2091 GTP + 34.7965 Water + 0.092623 L-histidine + 0.28255 L-isoleucine + 0.0078094 potassium + 0.43866 L-leucine + 0.33355 L-lysinium(1+) + 0.14934 L-methionine + 0.0078094 magnesium + 0.0078094 Mn2+ + 0.0078094 Nicotinamide adenine dinucleotide + 0.0078094 Nicotinamide adenine dinucleotide phosphate + 0.18056 L-phenylalanine + 0.21543 L-proline + Protein biosynthesis + 0.0078094 Pyridoxal 5-phosphate + 0.0078094 Riboflavin + RNA transcription + 0.2097 L-serine + 0.0078094 sulfate + 0.24665 L-threonine + 0.055157 L-tryptophan + 0.13425 L-tyrosine + 0.092476 Undecaprenyl diphosphate + 0.14027 UTP + 0.4116 L-valine + 0.0078094 Zinc => 0.092476 Peptidoglycan polymer (n-1 subunits) + 40 ADP + 0.0078094 apoprotein + Produced biomass + 40 proton + 39.9922 hydrogenphosphate + 0.6024 Diphosphate